Pathway: Taurine and hypotaurine metabolism - Staphylococcus aureus subsp. aureus MSSA476 (MSSA)
KEGG pathway sas00430
Organism: Staphylococcus aureus subsp. aureus MSSA476 (MSSA) (Prokaryotes > Bacteria > Bacilli > Staphylococcus)
Projected from a reference pathway through KEGG orthologs, so not all of it need apply to this organism.
Class: Metabolism > Metabolism of other amino acids

Phosphate acetyltransferase-acetate kinase pathway, acetyl-CoA => acetate (module M00579, complete in this genome):
1) Acetyl-CoA <=> Acetyl phosphate. Acetyl-CoA + Orthophosphate <=> CoA + Acetyl phosphate (R00230, EC 2.3.1.8). Catalysed by phosphate acetyltransferase: SAS0547.
2) Acetyl phosphate <=> Acetate. ATP + Acetate <=> ADP + Acetyl phosphate (R00315, EC 2.7.2.1). Catalysed by acetate kinase: SAS1638.

Further reactions:
L-Glutamate => 2-Oxoglutarate. L-Glutamate + NAD+ + H2O <=> 2-Oxoglutarate + Ammonia + NADH + H+ (R00243, EC 1.4.1.2). Catalysed by glutamate dehydrogenase: SAS0828.
Taurine => 5-L-Glutamyl-taurine. (5-L-Glutamyl)-peptide + Taurine <=> Peptide + 5-L-Glutamyl-taurine (R01687, EC 2.3.2.2). Catalysed by gamma-glutamyltranspeptidase / glutathione hydrolase: SAS0185.
L-Alanine <=> Pyruvate. L-Alanine + NAD+ + H2O <=> Pyruvate + Ammonia + NADH + H+ (R00396, EC 1.4.1.1). Catalysed by alanine dehydrogenase: SAS1382, SAS1636.

Modules complete in this genome:
Phosphate acetyltransferase-acetate kinase pathway, acetyl-CoA => acetate (M00579)
